A KEGG organism pathway
Organism: Citrobacter freundii complex sp. CFNIH3 (Prokaryotes > Bacteria > Enterobacteria > Citrobacter)
The steps and any description are KEGG's general ones. This genome's genes are matched to them by orthology.

[Reactions]
  di-trans,poly-cis-Undecaprenyl diphosphate => di-trans,poly-cis-Undecaprenyl phosphate. di-trans,poly-cis-Undecaprenyl diphosphate + H2O <=> di-trans,poly-cis-Undecaprenyl phosphate + Orthophosphate (R05627, EC 3.6.1.27). Catalysed by undecaprenyl-diphosphatase: C2U38_21900; undecaprenyl-diphosphatase: C2U38_08375.
  UDP-N-acetyl-D-glucosamine + di-trans,poly-cis-Undecaprenyl phosphate => N-Acetyl-alpha-D-glucosaminyl-diphospho-ditrans,octacis-undecaprenol. UDP-N-acetyl-D-glucosamine + di-trans,poly-cis-Undecaprenyl phosphate <=> N-Acetyl-alpha-D-glucosaminyl-diphospho-ditrans,octacis-undecaprenol + UMP (R12859, EC 2.7.8.33). Catalysed by UDP-GlcNAc:undecaprenyl-phosphate/decaprenyl-phosphate GlcNAc-1-phosphate transferase: C2U38_25650.

This pathway is Teichoic acid biosynthesis - Citrobacter freundii complex sp. CFNIH3.
KEGG pathway cfq00552
Class: Metabolism > Glycan biosynthesis and metabolism
